UMP biosynthesis I in an organism or community that the file does not name
Subsystem of output (mishakula-group/BioEMMA_article), a genome-scale metabolic model of an organism or community that the file does not name. It holds 11 reactions and 8 genes.

reaction | equation | compartment | EC | gene rule | PMID
rxn00414_c0: hydrogen-carbonate:L-glutamine amido-ligase (ADP-forming, carbamate-phosphorylating) | H2O + 2 ATP + L-Glutamine + H2CO3 => Phosphate + 2 H+ + 2 ADP + L-Glutamate + Carbamoylphosphate | cytosol | 6.3.5.5 | BJKHBEAE_01526 and BJKHBEAE_01527 | -
rxn01018_c0: Carbamoyl-phosphate:L-aspartate carbamoyltransferase | Carbamoylphosphate + L-Aspartate <=> Phosphate + H+ + N-Carbamoyl-L-aspartate | cytosol | 2.1.3.2 | BJKHBEAE_02791 or BJKHBEAE_02792 | -
rxn01465_c0: (S)-Dihydroorotate amidohydrolase | H2O + S-Dihydroorotate <=> H+ + N-Carbamoyl-L-aspartate | cytosol | 3.5.2.3 | BJKHBEAE_01336 | -
rxn07456_c0: rxn07456 | NH3 + 2 ATP + H2CO3 => Phosphate + 2 H+ + 2 ADP + Carbamoylphosphate | cytosol | 6.3.5.5 | BJKHBEAE_01526 and BJKHBEAE_01527 | -
rxn08335_c0: (S)-dihydroorotate:quinone oxidoreductase | S-Dihydroorotate + Ubiquinone-8 => Orotate + Ubiquinol-8 | cytosol | 1.3.5.2 | BJKHBEAE_00458 | -
rxn01362_c0: Orotidine-5'-phosphate:diphosphate phospho-alpha-D-ribosyl-transferase | PRPP + Orotate => PPi + H+ + Orotidylic acid | cytosol | 2.4.2.10 | BJKHBEAE_02135 | -
rxn00710_c0: orotidine-5'-phosphate carboxy-lyase (UMP-forming) | H+ + Orotidylic acid => CO2 + UMP | cytosol | 4.1.1.23 | BJKHBEAE_02919 | -
rxn11759_c0: 5-fluorouridine monophosphate:diphosphate phospho-alpha-D-ribosyl-transferase | PRPP + 5-FU => PPi + 5-Fluorouridine monophosphate | cytosol | 2.4.2.10 | BJKHBEAE_02135 | -
rxn13690_c0: dihydroorotate dehydrogenase | S-Dihydroorotate + Menaquinone 7 => Orotate + mql7 | cytosol | 1.3.5.2 | BJKHBEAE_00458 | -
rxn13691_c0: dihydroorotate dehydrogenase | S-Dihydroorotate + methylmenaquinone 7 => Orotate + methymenaquinol 7 | cytosol | 1.3.5.2 | BJKHBEAE_00458 | -
rxn14299_c0: (S)-dihydroorotate:quinone oxidoreductase | S-Dihydroorotate + Chinone => Orotate + Quinol | cytosol | 1.3.5.2 | BJKHBEAE_00458 | -

Genes: BJKHBEAE_01526, BJKHBEAE_01527, BJKHBEAE_02919, BJKHBEAE_02791, BJKHBEAE_02792, BJKHBEAE_02135, BJKHBEAE_01336, BJKHBEAE_00458